GCA_900537995.1 (dienerlab/2026_strain_course): purine nucleobases degradation I (anaerobic)
Organism: an organism or community that the file does not name
4 reactions and 3 genes.

- ATP + Acetate ⇌ ADP + Acetylphosphate in the cytosol. ATP:acetate phosphotransferase (EC 2.7.2.1), encoded by LR027880_1_3042.
- ATP + Propionate ⇌ ADP + Propionyl phosphate in the cytosol. ATP:propanoate phosphotransferase (EC 2.7.2.15, 2.7.2.1), encoded by LR027880_1_3042.
- 2 H+ + 5-Formiminotetrahydrofolate → NH3 + 5-10-Methenyltetrahydrofolate in the cytosol. 5-Formiminotetrahydrofolate ammonia-lyase (cyclizing) (EC 4.3.1.4), encoded by LR027880_1_1076.
- H2O + 5-10-Methenyltetrahydrofolate ⇌ H+ + 10-Formyltetrahydrofolate in the cytosol. 5,10-Methenyltetrahydrofolate 5-hydrolase(decyclizing) (EC 3.5.4.9), encoded by LR027880_1_1075.